BU (cumbof/muODE): hydrogen to fumarate electron transfer
Organism: an organism or community that the file does not name
7 reactions and 2 genes.

reaction | equation | compartment | EC | gene rule | PMID
rxn08527_c0: fumarate reductase | Fumarate + Menaquinol 8 => Succinate + Menaquinone 8 | cytosol | 1.3.5.1 | CP102263_1_833 or CP102263_1_940 | -
rxn09272_c0: fumarate reductase complex (i.e. FRD, involved in anaerobic respiration, repressed in aerobic respiration) | Succinate + Ubiquinone-8 => Fumarate + Ubiquinol-8 | cytosol | 1.3.5.1 | CP102263_1_833 or CP102263_1_940 | -
rxn08528_c0: fumarate reductase | Fumarate + 2-Demethylmenaquinol 8 => Succinate + 2-Demethylmenaquinone 8 | cytosol | 1.3.5.1 | CP102263_1_833 or CP102263_1_940 | -
rxn09417_c0: Succinic dehydrogenase | Succinate + Ubiquinone-6 => Fumarate + Ubiquinol-6 | cytosol | 1.3.5.1 | CP102263_1_833 or CP102263_1_940 | -
rxn10619_c0: fumarate reductase | Fumarate + Menaquinol6 => Succinate + Menaquinone6 | cytosol | 1.3.5.1 | CP102263_1_833 or CP102263_1_940 | -
rxn13706_c0: succinate dehydrogenase (menaquinol 7:0 proton) | Fumarate [cytosol] + mql7 [extracellular space] <=> Succinate [cytosol] + Menaquinone 7 [extracellular space] | several | 1.3.5.1 | CP102263_1_833 or CP102263_1_940 | -
rxn13707_c0: succinate dehydrogenase (methylmenaquinol 7: 0proton) | Fumarate [cytosol] + methymenaquinol 7 [extracellular space] => Succinate [cytosol] + methylmenaquinone 7 [extracellular space] | several | 1.3.5.1 | CP102263_1_833 or CP102263_1_940 | -

Genes: CP102263_1_833, CP102263_1_940